242230.3 (emmamglass/ProbioticsAndWomensHealth): One carbon pool by folate
Organism: Eggerthella sinensis
10 reactions and 10 genes.
The model file names no subsystems; reactions are grouped by the subsystem or pathway that their identifiers have in BiGG, VMH, KEGG or MetaCyc, so a group may be only a fragment of its pathway.
Gene identifiers with a prefix, such as ttr:Tter_0694, appear to be sequence matches in KEGG and can belong to other species.

1. 5-Formyltetrahydrofolate:L-glutamate N-formiminotransferase, EC 2.1.2.5
   5-Formyltetrahydrofolate + L-Glutamate => N-Formyl-L-glutamate + H+ + Tetrahydrofolate  (cytosol)
   Genes: ttr:Tter_0694

2. Formate--Tetrahydrofolate Ligase, EC 6.3.4.3
   ATP + Formate + Tetrahydrofolate <=> ADP + Phosphate + 10-Formyltetrahydrofolate  (cytosol)
   Genes: eyy:EGYY_03320

3. Methenyltetrahydrofolate Cyclohydrolase, EC 3.5.4.9
   10-Formyltetrahydrofolate + H+ <=> 5-10-Methenyltetrahydrofolate + H2O  (cytosol)
   Genes: ele:Elen_2861

4. Methylenetetrahydrofolate Dehydrogenase (Nadp+), EC 1.5.1.5
   NADPH + 5-10-Methenyltetrahydrofolate <=> NADP + 5-10-Methylenetetrahydrofolate  (cytosol)
   Genes: ele:Elen_2861

5. 5-Methyltetrahydrofolate:Nad+ Oxidoreductase, EC 1.5.1.20
   5-10-Methylenetetrahydrofolate + NADH + H+ <=> NAD + 5-Methyltetrahydrofolate  (cytosol)
   Genes: gpa:GPA_07170

6. 5,10-methylenetetrahydrofolate reductase (FADH)-(NADP), EC 1.5.1.20
   NADPH + H+ + 5-10-Methylenetetrahydrofolate <=> NADP + 5-Methyltetrahydrofolate  (cytosol)
   Genes: gpa:GPA_07170

7. 5-Formiminotetrahydrofolate ammonia-lyase (cyclizing), EC 4.3.1.4
   5-Formiminotetrahydrofolate + 2 H+ <=> NH3 + 5-10-Methenyltetrahydrofolate  (cytosol)
   Genes: ttr:Tter_0694

8. N2-Formyl-N1-(5-phospho-D-ribosyl)glycinamide formyltransferase, EC 2.1.2.2
   N-Formyl-GAR + 2 H+ + Tetrahydrofolate <=> H2O + 5-10-Methenyltetrahydrofolate + GAR  (cytosol)
   Genes: gpa:GPA_20380

9. 10-Formyltetrahydrofolate:L-methionyl-tRNA N-formyltransferase, EC 2.1.2.9
   L-Methionyl-tRNA + 10-Formyltetrahydrofolate <=> N-Formylmethionyl-tRNA + H+ + Tetrahydrofolate  (cytosol)
   Genes: srg:XF24_00311 or ele:Elen_1712 or tmr:Tmar_0918 or thep:DYI95_004580

10. 5-Formyltetrahydrofolate Cyclo-Ligase, EC 6.3.3.2
   ATP + 5-Formyltetrahydrofolate => ADP + Phosphate + 5-10-Methenyltetrahydrofolate  (cytosol)
   Genes: ele:Elen_0073

Genes: gpa:GPA_07170, ele:Elen_2861, eyy:EGYY_03320, srg:XF24_00311, ele:Elen_1712, tmr:Tmar_0918, thep:DYI95_004580, ttr:Tter_0694, ele:Elen_0073, gpa:GPA_20380